One subsystem of BF (cumbof/muODE), a genome-scale metabolic model of an organism or community that the file does not name: 4 reactions and 6 genes.

- H2O + L-Methionine -> NH3 + MTTL + 2-Oxobutyrate in the cytosol. L-methionine methanethiol-lyase (deaminating;2-oxobutanoate-forming) (EC 4.4.1.11), encoded by CR626927_1_1265 or CR626927_1_3286 or CR626927_1_869.
- H2O + Selenomethionine <-> NH3 + 2-Oxobutyrate + Methaneselenol in the cytosol. Selenomethionine methanethiol-lyase (deaminating) (EC 4.4.1.1, 4.4.1.28), encoded by CR626927_1_1265 or CR626927_1_2040 or CR626927_1_3286 or CR626927_1_3500 or CR626927_1_868.
- L-Methionine <-> MTTL + 2-Aminobut-2-enoate in the cytosol. L-methionine methanethiol-lyase (EC 4.4.1.11), encoded by CR626927_1_1265 or CR626927_1_3286 or CR626927_1_869.
- H2O + 2-Aminobut-2-enoate -> NH3 + 2-Oxobutyrate in the cytosol. 2-Aminobut-2-enoate aminohydrolase (spontaneous) (EC 4.4.1.1, 4.4.1.28), encoded by CR626927_1_1265 or CR626927_1_2040 or CR626927_1_3286 or CR626927_1_3500 or CR626927_1_868.

Subsystem: dimethyl sulfide biosynthesis from methionine